Cardiolipin Biosynthesis CL(20:5(5Z,8Z,11Z,14Z,17Z)/20:4(5Z,8Z,11Z,14Z)/20:4(5Z,8Z,11Z,14Z)/22:6(4Z,7Z,10Z,13Z,16Z,19Z)) (SMP0250779)

Organism: Homo sapiens
Category: Metabolite Pathway / Metabolic

Reactions among these elements:
1. Dihydroxyacetone phosphate + NADH => Glycerol 3-phosphate + NAD; catalysed by Glycerol-3-phosphate dehydrogenase [NAD(+)], cytoplasmic (GPD1)
2. Eicosapentaenoyl-CoA + Glycerol 3-phosphate => Coenzyme A + LysoPA(20:5(5Z,8Z,11Z,14Z,17Z)/0:0); catalysed by Glycerol-3-phosphate acyltransferase (GPAM)

Proteins:
Glycerol-3-phosphate dehydrogenase [NAD(+)], cytoplasmic (GPD1, P21695); 1-Acyl-sn-glycerol-3-phosphate acyltransferase epsilon (AGPAT5, Q9NUQ2); Phosphatidate cytidylyltransferase 2 (CDS2, O95674); CDP-diacylglycerol--glycerol-3-phosphate 3-phosphatidyltransferase, mitochondrial (PGS1, Q32NB8); Phosphatidylglycerophosphatase and protein-tyrosine phosphatase 1 (PTPMT1, Q8WUK0); Cardiolipin synthase (CRLS1, Q9UJA2); Glycerol-3-phosphate acyltransferase

Genes in the diagram:
GPAM

Metabolites:
Arachidonyl-CoA; CDP-DG(20:4(5Z,8Z,11Z,14Z)/22:6(4Z,7Z,10Z,13Z,16Z,19Z)); Coenzyme A; Cytidine monophosphate; Cytidine triphosphate; Dihydroxyacetone phosphate; Eicosapentaenoyl-CoA; Glycerol 3-phosphate; Hydrogen Ion; LysoPA(20:5(5Z,8Z,11Z,14Z,17Z)/0:0); NAD; NADH; PA(20:5(5Z,8Z,11Z,14Z,17Z)/20:4(5Z,8Z,11Z,14Z)); PG(16:0/16:0); Phosphate; Pyrophosphate; Water

Summary:
Cardiolipin (CL) is an important component of the inner mitochondrial membrane where it constitutes about 20% of the total lipid composition. It is essential for the optimal function of numerous enzymes that are involved in mitochondrial energy metabolism (Wikipedia). Cardiolipin biosynthesis occurs mainly in the mitochondria, but there also exists an alternative synthesis route for CDP-diacylglycerol that takes place in the endoplasmic reticulum. This second route may supplement this pathway. All membrane-localized enzymes are coloured dark green in the image. First, dihydroxyacetone phosphate (or glycerone phosphate) from glycolysis is used by the cytosolic enzyme glycerol-3-phosphate dehydrogenase [NAD(+)] to synthesize sn-glycerol 3-phosphate. Second, the mitochondrial outer membrane enzyme glycerol-3-phosphate acyltransferase esterifies an acyl-group to the sn-1 position of sn-glycerol 3-phosphate to form 1-acyl-sn-glycerol 3-phosphate (lysophosphatidic acid or LPA). Third, the enzyme 1-acyl-sn-glycerol-3-phosphate acyltransferase converts LPA into phosphatidic acid (PA or 1,2-diacyl-sn-glycerol 3-phosphate) by esterifying an acyl-group to the sn-2 position of the glycerol backbone. PA is then transferred to the inner mitochondrial membrane to continue cardiolipin synthesis. Fourth, magnesium-dependent phosphatidate cytidylyltransferase catalyzes the conversion of PA into CDP-diacylglycerol. Fifth, CDP-diacylglycerol--glycerol-3-phosphate 3-phosphatidyltransferase synthesizes phosphatidylglycerophosphate (PGP). Sixth, phosphatidylglycerophosphatase and protein-tyrosine phosphatase dephosphorylates PGP to form phosphatidylglycerol (PG). Last, cardiolipin synthase catalyzes the synthesis of cardiolipin by transferring a phosphatidyl group from a second CDP-diacylglycerol to PG. It requires a divalent metal cation cofactor.

References:
PMID 16678169, PMID 21173190, PMID 22409430, PMID 16460752, PMID 24549054, PMID 7772607, PMID 14702039, PMID 17974005